# Ascorbate and aldarate metabolism - Xanthomonas oryzae pv. oryzae KACC 10331
KEGG pathway xoo00053
Organism: Xanthomonas oryzae pv. oryzae KACC 10331 (Prokaryotes > Bacteria > other Gammaproteobacteria > Xanthomonas)
The steps and any description are KEGG's general ones. This genome's genes are matched to them by orthology.
Class: Metabolism > Carbohydrate metabolism

## UDP-GlcA/GalA biosynthesis, UDP-Glc => UDP-GlcA => UDP-GalA (module M00999, complete in this genome)
1. UDP-glucose => UDP-glucuronate. UDP-glucose + H2O + 2 NAD+ <=> UDP-glucuronate + 2 NADH + 2 H+ (R00286, EC 1.1.1.22). Catalysed by UDPglucose 6-dehydrogenase: ugd (XOO2066).
2. UDP-glucuronate <=> UDP-D-galacturonate (R01385, EC 5.1.3.6). Catalysed by UDP-glucuronate 4-epimerase: wbnF (XOO0502).

## Further reactions
- L-Gulonate <=> L-Gulono-1,4-lactone. L-Gulono-1,4-lactone + H2O <=> L-Gulonate (R02933, EC 3.1.1.17). Catalysed by gluconolactonase: gnl (XOO4276).
- L-Galactose => L-Galactono-1,4-lactone. L-Galactose + NAD+ <=> L-Galactono-1,4-lactone + NADH + H+ (R07675, EC 1.1.1.122). Catalysed by D-threo-aldose 1-dehydrogenase: Tas (XOO4539).
- D-Glucuronolactone <=> D-Glucarate. D-Glucuronolactone + NAD+ + 2 H2O <=> D-Glucarate + NADH + H+ (R02957, EC 1.2.1.3). Catalysed by aldehyde dehydrogenase (NAD+): badH (XOO3729).
- 2,5-Dioxopentanoate <=> 2-Oxoglutarate. 2,5-Dioxopentanoate + NADP+ + H2O <=> 2-Oxoglutarate + NADPH + H+ (R00264, EC 1.2.1.26, 1.2.1.3). Catalysed by aldehyde dehydrogenase (NAD+): badH; 2,5-dioxopentanoate dehydrogenase: PutA (XOO3136).
- L-Arabinono-1,4-lactone <=> L-Arabinonate. L-Arabinono-1,4-lactone + H2O <=> L-Arabinonate (R02526, EC 3.1.1.15). Catalysed by L-arabinonolactonase: XOO2918.

## Modules complete in this genome
- UDP-GlcA/GalA biosynthesis, UDP-Glc => UDP-GlcA => UDP-GalA (M00999)
